# Biosynthesis of amino acids - Hwangdonia lutea
KEGG pathway hws01230
Organism: Hwangdonia lutea (Prokaryotes > Bacteria > Bacteroidota > Hwangdonia)
Derived from the reference map by orthology, which does not show that the pathway is active here.
Only part of this genome's gene assignments is listed here.
Class: Pathway map

Valine/isoleucine biosynthesis, pyruvate => valine / 2-oxobutanoate => isoleucine (module M00019, complete in this genome)
Step 1: Pyruvate => (S)-2-Acetolactate. (S)-2-Acetolactate + CO2 <=> 2 Pyruvate (R00226, EC 2.2.1.6). Catalysed by acetolactate synthase I/III small subunit: ilvN (RNZ46_09340).
Step 2: (S)-2-Acetolactate <=> 3-Hydroxy-3-methyl-2-oxobutanoic acid (R05071, EC 1.1.1.86). Catalysed by ketol-acid reductoisomerase: ilvC (RNZ46_09345).
Step 3: 3-Hydroxy-3-methyl-2-oxobutanoic acid => (R)-2,3-Dihydroxy-3-methylbutanoate. (R)-2,3-Dihydroxy-3-methylbutanoate + NADP+ <=> 3-Hydroxy-3-methyl-2-oxobutanoic acid + NADPH + H+ (R04440, EC 1.1.1.86). Catalysed by ketol-acid reductoisomerase: ilvC.
  Alternative to steps 2-3: (S)-2-Acetolactate => (R)-2,3-Dihydroxy-3-methylbutanoate. (R)-2,3-Dihydroxy-3-methylbutanoate + NADP+ <=> (S)-2-Acetolactate + NADPH + H+ (R04439, EC 1.1.1.86). Catalysed by ketol-acid reductoisomerase: ilvC.
Step 4: (R)-2,3-Dihydroxy-3-methylbutanoate => 3-Methyl-2-oxobutanoic acid. (R)-2,3-Dihydroxy-3-methylbutanoate <=> 3-Methyl-2-oxobutanoic acid + H2O (R04441, EC 4.2.1.9). Catalysed by dihydroxy-acid dehydratase: ilvD (RNZ46_09330).
Step 5: 3-Methyl-2-oxobutanoic acid <=> L-Valine. Reaction R01214.
Step 6: New starting compound: 2-Oxobutanoate => (S)-2-Aceto-2-hydroxybutanoate. Pyruvate + 2-Oxobutanoate <=> (S)-2-Aceto-2-hydroxybutanoate + CO2 (R08648, EC 2.2.1.6). Catalysed by acetolactate synthase I/III small subunit: ilvN.
Step 7: (S)-2-Aceto-2-hydroxybutanoate <=> (R)-3-Hydroxy-3-methyl-2-oxopentanoate (R05069, EC 1.1.1.86). Catalysed by ketol-acid reductoisomerase: ilvC.
Step 8: (R)-3-Hydroxy-3-methyl-2-oxopentanoate => (R)-2,3-Dihydroxy-3-methylpentanoate. (R)-2,3-Dihydroxy-3-methylpentanoate + NADP+ <=> (R)-3-Hydroxy-3-methyl-2-oxopentanoate + NADPH + H+ (R05068, EC 1.1.1.86). Catalysed by ketol-acid reductoisomerase: ilvC.
Step 9: (R)-2,3-Dihydroxy-3-methylpentanoate => (S)-3-Methyl-2-oxopentanoic acid. (R)-2,3-Dihydroxy-3-methylpentanoate <=> (S)-3-Methyl-2-oxopentanoic acid + H2O (R05070, EC 4.2.1.9). Catalysed by dihydroxy-acid dehydratase: ilvD.
Step 10: (S)-3-Methyl-2-oxopentanoic acid <=> L-Isoleucine. Reaction R02199.

Histidine biosynthesis, PRPP => histidine (module M00026, complete in this genome)
Step 1: 5-Phospho-alpha-D-ribose 1-diphosphate => 1-(5-Phospho-D-ribosyl)-ATP. 1-(5-Phospho-D-ribosyl)-ATP + Diphosphate <=> ATP + 5-Phospho-alpha-D-ribose 1-diphosphate (R01071, EC 2.4.2.17). Catalysed by ATP phosphoribosyltransferase: hisG (RNZ46_15160).
Step 2: 1-(5-Phospho-D-ribosyl)-ATP => Phosphoribosyl-AMP. 1-(5-Phospho-D-ribosyl)-ATP + H2O <=> Phosphoribosyl-AMP + Diphosphate (R04035, EC 3.6.1.31). Catalysed by phosphoribosyl-AMP cyclohydrolase / phosphoribosyl-ATP pyrophosphohydrolase: hisIE (RNZ46_15120).
Step 3: Phosphoribosyl-AMP => 5-(5-Phospho-D-ribosylaminoformimino)-1-(5-phosphoribosyl)-imidazole-4-carboxamide. Phosphoribosyl-AMP + H2O <=> 5-(5-Phospho-D-ribosylaminoformimino)-1-(5-phosphoribosyl)-imidazole-4-carboxamide (R04037, EC 3.5.4.19). Catalysed by phosphoribosyl-AMP cyclohydrolase / phosphoribosyl-ATP pyrophosphohydrolase: hisIE.
Step 4: 5-(5-Phospho-D-ribosylaminoformimino)-1-(5-phosphoribosyl)-imidazole-4-carboxamide <=> N-(5'-Phospho-D-1'-ribulosylformimino)-5-amino-1-(5''-phospho-D-ribosyl)-4-imidazolecarboxamide (R04640, EC 5.3.1.16). Catalysed by phosphoribosylformimino-5-aminoimidazole carboxamide ribotide isomerase: hisA (RNZ46_15130).
Step 5: N-(5'-Phospho-D-1'-ribulosylformimino)-5-amino-1-(5''-phospho-D-ribosyl)-4-imidazolecarboxamide => D-erythro-1-(Imidazol-4-yl)glycerol 3-phosphate. N-(5'-Phospho-D-1'-ribulosylformimino)-5-amino-1-(5''-phospho-D-ribosyl)-4-imidazolecarboxamide + L-Glutamine <=> D-erythro-1-(Imidazol-4-yl)glycerol 3-phosphate + 1-(5'-Phosphoribosyl)-5-amino-4-imidazolecarboxamide + L-Glutamate (R04558, EC 4.3.2.10). Catalysed by imidazole glycerol-phosphate synthase subunit HisF: hisF (RNZ46_15125); imidazole glycerol-phosphate synthase subunit HisH: hisH (RNZ46_15140).
Step 6: D-erythro-1-(Imidazol-4-yl)glycerol 3-phosphate => 3-(Imidazol-4-yl)-2-oxopropyl phosphate. D-erythro-1-(Imidazol-4-yl)glycerol 3-phosphate <=> 3-(Imidazol-4-yl)-2-oxopropyl phosphate + H2O (R03457, EC 4.2.1.19). Catalysed by imidazoleglycerol-phosphate dehydratase / histidinol-phosphatase: hisB (RNZ46_15145).
Step 7: 3-(Imidazol-4-yl)-2-oxopropyl phosphate => L-Histidinol phosphate. L-Histidinol phosphate + 2-Oxoglutarate <=> 3-(Imidazol-4-yl)-2-oxopropyl phosphate + L-Glutamate (R03243, EC 2.6.1.9). Catalysed by histidinol-phosphate aminotransferase: hisC (RNZ46_15150).
Step 8: L-Histidinol phosphate => L-Histidinol. L-Histidinol phosphate + H2O <=> L-Histidinol + Orthophosphate (R03013, EC 3.1.3.15). Catalysed by imidazoleglycerol-phosphate dehydratase / histidinol-phosphatase: hisB.
Step 9: L-Histidinol => L-Histidinal. L-Histidinol + NAD+ <=> L-Histidinal + NADH + H+ (R03012, EC 1.1.1.23). Catalysed by histidinol dehydrogenase: hisD (RNZ46_15155).
Step 10: L-Histidinal => L-Histidine. L-Histidinal + H2O + NAD+ <=> L-Histidine + NADH + H+ (R01163, EC 1.1.1.23). Catalysed by histidinol dehydrogenase: hisD.

Lysine biosynthesis, DAP aminotransferase pathway, aspartate => lysine (module M00527, complete in this genome)
Step 1: L-Aspartate => 4-Phospho-L-aspartate. ATP + L-Aspartate <=> ADP + 4-Phospho-L-aspartate (R00480, EC 2.7.2.4). Catalysed by bifunctional aspartokinase / homoserine dehydrogenase 1: thrA (RNZ46_04395), thrA (RNZ46_14845).
Step 2: 4-Phospho-L-aspartate => L-Aspartate 4-semialdehyde. Reaction R02291.
Step 3: L-Aspartate 4-semialdehyde => (2S,4S)-4-Hydroxy-2,3,4,5-tetrahydrodipicolinate. L-Aspartate 4-semialdehyde + Pyruvate <=> (2S,4S)-4-Hydroxy-2,3,4,5-tetrahydrodipicolinate + H2O (R10147, EC 4.3.3.7). Catalysed by 4-hydroxy-tetrahydrodipicolinate synthase: dapA (RNZ46_16815).
Step 4: (2S,4S)-4-Hydroxy-2,3,4,5-tetrahydrodipicolinate => 2,3,4,5-Tetrahydrodipicolinate. 2,3,4,5-Tetrahydrodipicolinate + NAD+ + H2O <=> (2S,4S)-4-Hydroxy-2,3,4,5-tetrahydrodipicolinate + NADH + H+ (R04198, EC 1.17.1.8). Catalysed by 4-hydroxy-tetrahydrodipicolinate reductase: dapB (RNZ46_12065). Alternatively: 2,3,4,5-Tetrahydrodipicolinate + NADP+ + H2O <=> (2S,4S)-4-Hydroxy-2,3,4,5-tetrahydrodipicolinate + NADPH + H+ (R04199, EC 1.17.1.8). Catalysed by 4-hydroxy-tetrahydrodipicolinate reductase: dapB.
Step 5: 2,3,4,5-Tetrahydrodipicolinate => LL-2,6-Diaminoheptanedioate. Reaction R07613.
Step 6: LL-2,6-Diaminoheptanedioate <=> meso-2,6-Diaminoheptanedioate (R02735, EC 5.1.1.7). Catalysed by diaminopimelate epimerase: dapF (RNZ46_00045).
Step 7: meso-2,6-Diaminoheptanedioate => L-Lysine. meso-2,6-Diaminoheptanedioate <=> L-Lysine + CO2 (R00451, EC 4.1.1.20). Catalysed by diaminopimelate decarboxylase: lysA (RNZ46_01430).

Glycolysis, core module involving three-carbon compounds (module M00002, complete in this genome)
Step 1: Glycerone phosphate <=> D-Glyceraldehyde 3-phosphate. D-Glyceraldehyde 3-phosphate <=> Glycerone phosphate (R01015, EC 5.3.1.1). Catalysed by triosephosphate isomerase (TIM): tpiA (RNZ46_10710).
Step 2: D-Glyceraldehyde 3-phosphate <=> 3-Phospho-D-glyceroyl phosphate. Reaction R01061 or R01063.
Step 3: 3-Phospho-D-glyceroyl phosphate <=> 3-Phospho-D-glycerate. Reaction R01512.
Step 4: 3-Phospho-D-glycerate <=> 2-Phospho-D-glycerate. 2-Phospho-D-glycerate <=> 3-Phospho-D-glycerate (R01518, EC 5.4.2.12). Catalysed by 2,3-bisphosphoglycerate-independent phosphoglycerate mutase: gpmI (RNZ46_10110).
Step 5: 2-Phospho-D-glycerate <=> Phosphoenolpyruvate. 2-Phospho-D-glycerate <=> Phosphoenolpyruvate + H2O (R00658, EC 4.2.1.11). Catalysed by enolase 1/2/3: eno (RNZ46_09655).
Step 6: Phosphoenolpyruvate => Pyruvate. ATP + Pyruvate <=> ADP + Phosphoenolpyruvate (R00200, EC 2.7.1.40). Catalysed by pyruvate kinase: pyk (RNZ46_05965).

Isoleucine biosynthesis, pyruvate => 2-oxobutanoate (module M00535, complete in this genome)
Step 1: Pyruvate => (R)-2-Methylmalate. Acetyl-CoA + Pyruvate + H2O <=> (R)-2-Methylmalate + CoA (R07399, EC 2.3.3.21). Catalysed by (R)-citramalate synthase: RNZ46_15065.
Step 2: (R)-2-Methylmalate => 2-Methylmaleate. (R)-2-Methylmalate <=> 2-Methylmaleate + H2O (R03896, EC 4.2.1.35). Catalysed by 3-isopropylmalate/(R)-2-methylmalate dehydratase large subunit: leuC (RNZ46_15075); 3-isopropylmalate/(R)-2-methylmalate dehydratase small subunit: leuD (RNZ46_15070).
Step 3: 2-Methylmaleate => D-erythro-3-Methylmalate. 2-Methylmaleate + H2O <=> D-erythro-3-Methylmalate (R03898, EC 4.2.1.35). Catalysed by 3-isopropylmalate/(R)-2-methylmalate dehydratase large subunit: leuC; 3-isopropylmalate/(R)-2-methylmalate dehydratase small subunit: leuD.
Step 4: D-erythro-3-Methylmalate => 2-Oxobutanoate. 2-Oxobutanoate + CO2 + NADH + H+ <=> D-erythro-3-Methylmalate + NAD+ (R00994, EC 1.1.1.85). Catalysed by 3-isopropylmalate dehydrogenase: leuB (RNZ46_04415), leuB (RNZ46_15060).

Tryptophan biosynthesis, chorismate => tryptophan (module M00023, complete in this genome)
Step 1: Chorismate => Anthranilate. Reaction R00985 or R00986.
Step 2: Anthranilate => N-(5-Phospho-D-ribosyl)anthranilate. N-(5-Phospho-D-ribosyl)anthranilate + Diphosphate <=> Anthranilate + 5-Phospho-alpha-D-ribose 1-diphosphate (R01073, EC 2.4.2.18). Catalysed by anthranilate phosphoribosyltransferase: trpD (RNZ46_10770).
Step 3: N-(5-Phospho-D-ribosyl)anthranilate => 1-(2-Carboxyphenylamino)-1-deoxy-D-ribulose 5-phosphate. Reaction R03509.
Step 4: 1-(2-Carboxyphenylamino)-1-deoxy-D-ribulose 5-phosphate => Indoleglycerol phosphate. 1-(2-Carboxyphenylamino)-1-deoxy-D-ribulose 5-phosphate <=> Indoleglycerol phosphate + CO2 + H2O (R03508, EC 4.1.1.48). Catalysed by indole-3-glycerol phosphate synthase: trpC (RNZ46_10765).
Step 5: Indoleglycerol phosphate => L-Tryptophan. L-Serine + Indoleglycerol phosphate <=> L-Tryptophan + D-Glyceraldehyde 3-phosphate + H2O (R02722, EC 4.2.1.20). Catalysed by tryptophan synthase alpha chain: trpA (RNZ46_10750); tryptophan synthase beta chain: trpB (RNZ46_10755).

Pentose phosphate pathway, non-oxidative phase, fructose-6P => ribose-5P (module M00007, complete in this genome)
Step 1: D-Fructose 6-phosphate + D-Glyceraldehyde 3-phosphate <=> D-Erythrose 4-phosphate + D-Xylulose 5-phosphate. Reaction R01067.
Step 2: D-Erythrose 4-phosphate + D-Fructose 6-phosphate <=> Sedoheptulose 7-phosphate + D-Glyceraldehyde 3-phosphate. Sedoheptulose 7-phosphate + D-Glyceraldehyde 3-phosphate <=> D-Erythrose 4-phosphate + D-Fructose 6-phosphate (R08575, EC 2.2.1.2). Catalysed by transaldolase: fsa (RNZ46_15890).
Step 3: Sedoheptulose 7-phosphate + D-Glyceraldehyde 3-phosphate <=> D-Ribose 5-phosphate + D-Xylulose 5-phosphate. Reaction R01641.
Step 4: D-Xylulose 5-phosphate <=> D-Ribulose 5-phosphate. D-Ribulose 5-phosphate <=> D-Xylulose 5-phosphate (R01529, EC 5.1.3.1). Catalysed by ribulose-phosphate 3-epimerase: rpe (RNZ46_03615).
Step 5: D-Ribulose 5-phosphate <=> D-Ribose 5-phosphate. D-Ribose 5-phosphate <=> D-Ribulose 5-phosphate (R01056, EC 5.3.1.6). Catalysed by ribose 5-phosphate isomerase B: rpiB (RNZ46_07005).

Proline biosynthesis, glutamate => proline (module M00015, complete in this genome)
Step 1: L-Glutamate => L-Glutamyl 5-phosphate. ATP + L-Glutamate <=> ADP + L-Glutamyl 5-phosphate (R00239, EC 2.7.2.11). Catalysed by glutamate 5-kinase: proB (RNZ46_11520).
Step 2: L-Glutamyl 5-phosphate => L-Glutamate 5-semialdehyde. Reaction R03313.
Step 3: L-Glutamate 5-semialdehyde => (S)-1-Pyrroline-5-carboxylate. L-Glutamate 5-semialdehyde <=> (S)-1-Pyrroline-5-carboxylate + H2O (R03314). Non-enzymatic.
Step 4: (S)-1-Pyrroline-5-carboxylate => L-Proline. L-Proline + NADP+ <=> (S)-1-Pyrroline-5-carboxylate + NADPH + H+ (R01251, EC 1.5.1.2). Catalysed by pyrroline-5-carboxylate reductase: proC (RNZ46_09400), proC (RNZ46_11515).

Threonine biosynthesis, aspartate => homoserine => threonine (module M00018, partly present)
Step 1: L-Aspartate => 4-Phospho-L-aspartate. Reaction R00480 (thrA), as in step 1 of module M00527.
Step 2: 4-Phospho-L-aspartate => L-Aspartate 4-semialdehyde. Reaction R02291.
Step 3: L-Aspartate 4-semialdehyde => L-Homoserine. L-Homoserine + NAD+ <=> L-Aspartate 4-semialdehyde + NADH + H+ (R01773, EC 1.1.1.3). Catalysed by bifunctional aspartokinase / homoserine dehydrogenase 1: thrA. Alternatively: L-Homoserine + NADP+ <=> L-Aspartate 4-semialdehyde + NADPH + H+ (R01775, EC 1.1.1.3). Catalysed by bifunctional aspartokinase / homoserine dehydrogenase 1: thrA.
Step 4: L-Homoserine => O-Phospho-L-homoserine. ATP + L-Homoserine <=> ADP + O-Phospho-L-homoserine (R01771, EC 2.7.1.39). Catalysed by homoserine kinase: RNZ46_14840.
Step 5: O-Phospho-L-homoserine => L-Threonine. O-Phospho-L-homoserine + H2O <=> L-Threonine + Orthophosphate (R01466, EC 4.2.3.1). Catalysed by threonine synthase: thrC (RNZ46_14835).

Ornithine biosynthesis, glutamate => ornithine (module M00028, partly present)
Step 1: L-Glutamate => N-Acetyl-L-glutamate. Reaction R00259.
Step 2: N-Acetyl-L-glutamate => N-Acetyl-L-glutamate 5-phosphate. ATP + N-Acetyl-L-glutamate <=> ADP + N-Acetyl-L-glutamate 5-phosphate (R02649, EC 2.7.2.8). Catalysed by acetylglutamate kinase: argB (RNZ46_09415).
Step 3: N-Acetyl-L-glutamate 5-phosphate => N-Acetyl-L-glutamate 5-semialdehyde. N-Acetyl-L-glutamate 5-semialdehyde + Orthophosphate + NADP+ <=> N-Acetyl-L-glutamate 5-phosphate + NADPH + H+ (R03443, EC 1.2.1.38). Catalysed by N-acetyl-gamma-glutamyl-phosphate reductase: argC (RNZ46_09395).
Step 4: N-Acetyl-L-glutamate 5-semialdehyde => N-Acetylornithine. N-Acetylornithine + 2-Oxoglutarate <=> N-Acetyl-L-glutamate 5-semialdehyde + L-Glutamate (R02283, EC 2.6.1.11). Catalysed by acetylornithine/N-succinyldiaminopimelate aminotransferase: RNZ46_11555.
Step 5: N-Acetylornithine => L-Ornithine. Reaction R00669 or R02282.

Serine biosynthesis, glycerate-3P => serine (module M00020, partly present)
Step 1: 3-Phospho-D-glycerate <=> 3-Phosphonooxypyruvate. Reaction R01513.
Step 2: 3-Phosphonooxypyruvate <=> O-Phospho-L-serine. O-Phospho-L-serine + 2-Oxoglutarate <=> 3-Phosphonooxypyruvate + L-Glutamate (R04173, EC 2.6.1.52). Catalysed by phosphoserine aminotransferase: serC (RNZ46_02135).
Step 3: O-Phospho-L-serine => L-Serine. O-Phospho-L-serine + H2O <=> L-Serine + Orthophosphate (R00582, EC 3.1.3.3). Catalysed by phosphoserine phosphatase: serB (RNZ46_16000).

Formaldehyde assimilation, ribulose monophosphate pathway (module M00345, partly present)
Step 1: D-Ribulose 5-phosphate + Formaldehyde <=> D-arabino-Hex-3-ulose 6-phosphate. Reaction R05338.
Step 2: D-arabino-Hex-3-ulose 6-phosphate <=> D-Fructose 6-phosphate. Reaction R05339.
Step 3: D-Fructose 6-phosphate <=> D-Fructose 1,6-bisphosphate. ATP + D-Fructose 6-phosphate <=> ADP + D-Fructose 1,6-bisphosphate (R00756, EC 2.7.1.11). Catalysed by 6-phosphofructokinase 1: pfkA (RNZ46_16070).
Step 4: D-Fructose 1,6-bisphosphate <=> D-Glyceraldehyde 3-phosphate. D-Fructose 1,6-bisphosphate <=> Glycerone phosphate + D-Glyceraldehyde 3-phosphate (R01068, EC 4.1.2.13). Catalysed by fructose-bisphosphate aldolase, class II: fbaA (RNZ46_09920).

Further reactions
  N-Succinyl-2-L-amino-6-oxoheptanedioate => N-Succinyl-LL-2,6-diaminoheptanedioate. N-Succinyl-LL-2,6-diaminoheptanedioate + 2-Oxoglutarate <=> N-Succinyl-2-L-amino-6-oxoheptanedioate + L-Glutamate (R04475, EC 2.6.1.17). Catalysed by acetylornithine/N-succinyldiaminopimelate aminotransferase: RNZ46_11555.
  N-(L-Arginino)succinate => L-Arginine + Fumarate. N-(L-Arginino)succinate <=> Fumarate + L-Arginine (R01086, EC 4.3.2.1). Catalysed by argininosuccinate lyase: argH (RNZ46_09425).
  2-Dehydro-3-deoxy-D-arabino-heptonate 7-phosphate => 3-Dehydroquinate. 2-Dehydro-3-deoxy-D-arabino-heptonate 7-phosphate <=> 3-Dehydroquinate + Orthophosphate (R03083, EC 4.2.3.4). Catalysed by 3-dehydroquinate synthase: aroB (RNZ46_15270).
  3-Dehydroquinate => 3-Dehydroshikimate. 3-Dehydroquinate <=> 3-Dehydroshikimate + H2O (R03084, EC 4.2.1.10). Catalysed by 3-dehydroquinate dehydratase II: aroQ (RNZ46_01845).
  5-O-(1-Carboxyvinyl)-3-phosphoshikimate => Chorismate. 5-O-(1-Carboxyvinyl)-3-phosphoshikimate <=> Chorismate + Orthophosphate (R01714, EC 4.2.3.5). Catalysed by chorismate synthase: aroC (RNZ46_15960).
  L-Threonine => 2-Oxobutanoate. L-Threonine <=> 2-Oxobutanoate + Ammonia (R00996, EC 4.3.1.19). Catalysed by threonine dehydratase: ilvA (RNZ46_09350).
  L-Methionine => S-Adenosyl-L-methionine. Orthophosphate + Diphosphate + S-Adenosyl-L-methionine <=> ATP + L-Methionine + H2O (R00177, EC 2.5.1.6). Catalysed by S-adenosylmethionine synthetase: metK (RNZ46_09325).
  Phenylpyruvate => L-Phenylalanine. L-Phenylalanine + 2-Oxoglutarate <=> Phenylpyruvate + L-Glutamate (R00694, EC 2.6.1.1, 2.6.1.9). Catalysed by aspartate aminotransferase: RNZ46_09965; histidinol-phosphate aminotransferase: hisC.
  3-(4-Hydroxyphenyl)pyruvate => L-Tyrosine. L-Tyrosine + 2-Oxoglutarate <=> 3-(4-Hydroxyphenyl)pyruvate + L-Glutamate (R00734, EC 2.6.1.1, 2.6.1.9). Catalysed by aspartate aminotransferase: RNZ46_09965; histidinol-phosphate aminotransferase: hisC.
  Isocitrate => 2-Oxoglutarate. Isocitrate + NADP+ <=> 2-Oxoglutarate + CO2 + NADPH + H+ (R00267, EC 1.1.1.42). Catalysed by isocitrate dehydrogenase: RNZ46_00670.
  L-Serine => O-Acetyl-L-serine. L-Serine + Acetyl-CoA <=> O-Acetyl-L-serine + CoA (R00586, EC 2.3.1.30). Catalysed by serine O-acetyltransferase: epsC (RNZ46_04330).
  D-Ribose 5-phosphate => 5-Phospho-alpha-D-ribose 1-diphosphate. ATP + D-Ribose 5-phosphate <=> AMP + 5-Phospho-alpha-D-ribose 1-diphosphate (R01049, EC 2.7.6.1). Catalysed by ribose-phosphate pyrophosphokinase: RNZ46_07490.
  alpha-Isopropylmalate => (2R,3S)-3-Isopropylmalate. (2R,3S)-3-Isopropylmalate <=> alpha-Isopropylmalate (R10170, EC 4.2.1.33). Catalysed by 3-isopropylmalate/(R)-2-methylmalate dehydratase large subunit: leuC; 3-isopropylmalate/(R)-2-methylmalate dehydratase small subunit: leuD.
  (2R,3S)-3-Isopropylmalate => 4-Methyl-2-oxopentanoate. (2R,3S)-3-Isopropylmalate + NAD+ <=> 4-Methyl-2-oxopentanoate + CO2 + NADH + H+ (R10052, EC 1.1.1.85). Catalysed by 3-isopropylmalate dehydrogenase: leuB.
  L-Aspartate <=> Oxaloacetate. L-Aspartate + 2-Oxoglutarate <=> Oxaloacetate + L-Glutamate (R00355, EC 2.6.1.1). Catalysed by aspartate aminotransferase: RNZ46_09965.
  L-Aspartate => L-Asparagine. ATP + L-Aspartate + Ammonia <=> AMP + Diphosphate + L-Asparagine (R00483, EC 6.3.1.1). Catalysed by aspartate--ammonia ligase: asnA (RNZ46_07085).
  L-Aspartate => L-Asparagine. ATP + L-Aspartate + L-Glutamine + H2O <=> AMP + Diphosphate + L-Asparagine + L-Glutamate (R00578, EC 6.3.5.4). Catalysed by asparagine synthase (glutamine-hydrolysing): asnB (RNZ46_13165).
  L-Glutamine => L-Glutamate. 2 L-Glutamate + NADP+ <=> L-Glutamine + 2-Oxoglutarate + NADPH + H+ (R00114, EC 1.4.1.13). Catalysed by glutamate synthase (NADPH) large chain: gltB (RNZ46_08165).
  Glycine <=> L-Serine. 5,10-Methylenetetrahydrofolate + Glycine + H2O <=> Tetrahydrofolate + L-Serine (R00945, EC 2.1.2.1). Catalysed by glycine hydroxymethyltransferase: glyA (RNZ46_14200).
  L-Serine => Pyruvate. L-Serine <=> Pyruvate + Ammonia (R00220, EC 4.3.1.19). Catalysed by threonine dehydratase: ilvA.
  (S)-1-Pyrroline-5-carboxylate => L-Proline. L-Proline + NAD+ <=> (S)-1-Pyrroline-5-carboxylate + NADH + H+ (R01248, EC 1.5.1.2). Catalysed by pyrroline-5-carboxylate reductase: proC.
  O-Acetyl-L-serine => S-Sulfo-L-cysteine. O-Acetyl-L-serine + Thiosulfate <=> S-Sulfo-L-cysteine + Acetate (R03132, EC 2.5.1.144). Catalysed by S-sulfo-L-cysteine synthase (O-acetyl-L-serine-dependent): cysM (RNZ46_04325).
  L-Histidinol => L-Histidine. L-Histidinol + 2 NAD+ + H2O <=> L-Histidine + 2 NADH + 2 H+ (R01158, EC 1.1.1.23). Catalysed by histidinol dehydrogenase: hisD.

Modules complete in this genome
  Lysine biosynthesis, DAP aminotransferase pathway, aspartate => lysine (M00527)
  Valine/isoleucine biosynthesis, pyruvate => valine / 2-oxobutanoate => isoleucine (M00019)
  Tryptophan biosynthesis, chorismate => tryptophan (M00023)
  Histidine biosynthesis, PRPP => histidine (M00026)
  Citrate cycle, first carbon oxidation, oxaloacetate => 2-oxoglutarate (M00010)
  Glycolysis, core module involving three-carbon compounds (M00002)
  PRPP biosynthesis, ribose-5P => PRPP (M00005)
  Pentose phosphate pathway, non-oxidative phase, fructose-6P => ribose-5P (M00007)
  Proline biosynthesis, glutamate => proline (M00015)
  Isoleucine biosynthesis, pyruvate => 2-oxobutanoate (M00535)
  Isoleucine biosynthesis, threonine => 2-oxobutanoate => isoleucine (M00570)
  Leucine biosynthesis, 2-oxoisovalerate => 2-oxoisocaproate (M00432)
